Glycerophospholipid metabolism in an organism or community that the file does not name
Subsystem of Tepidimicrobiaceae_MAG_12_testmultiplegenomes (TheMEMOLab/SalmonMicrobialGenomeAtlas_SMGA), a genome-scale metabolic model of an organism or community that the file does not name. It holds 48 reactions and 5 genes.

reaction | equation | compartment | EC | gene rule | PMID
DAGK120: diacylglycerol kinase (n-C12:0) | 1,2-Diacyl-sn-glycerol (didodecanoyl, n-C12:0) + ATP -> ADP + proton + 1,2-didodecanoyl-sn-glycerol 3-phosphate | cytosol | - | Tepidimicrobiaceae_MAG_12__testmultiplegenomes.RAST.CDS.970 | -
DASYN120: CDP-diacylglycerol synthetase (n-C12:0) | CTP + proton + 1,2-didodecanoyl-sn-glycerol 3-phosphate -> CDP-1,2-didodecanoylglycerol + Diphosphate | cytosol | 2.7.7.41 | Tepidimicrobiaceae_MAG_12__testmultiplegenomes.RAST.CDS.946 | -
PGSA120: Phosphatidylglycerol synthase (n-C12:0) | CDP-1,2-didodecanoylglycerol + Glycerol 3-phosphate -> CMP + proton + Phosphatidylglycerophosphate (didodecanoyl, n-C12:0) | cytosol | 2.7.8.5 | Tepidimicrobiaceae_MAG_12__testmultiplegenomes.RAST.CDS.477 | -
DAGK140: diacylglycerol kinase (n-C14:0) | 1,2-Diacyl-sn-glycerol (ditetradecanoyl, n-C14:0) + ATP -> ADP + proton + 1,2-ditetradecanoyl-sn-glycerol 3-phosphate | cytosol | - | Tepidimicrobiaceae_MAG_12__testmultiplegenomes.RAST.CDS.970 | -
DASYN140: CDP-diacylglycerol synthetase (n-C14:0) | CTP + proton + 1,2-ditetradecanoyl-sn-glycerol 3-phosphate -> CDP-1,2-ditetradecanoylglycerol + Diphosphate | cytosol | 2.7.7.41 | Tepidimicrobiaceae_MAG_12__testmultiplegenomes.RAST.CDS.946 | -
PGSA140: Phosphatidylglycerol synthase (n-C14:0) | CDP-1,2-ditetradecanoylglycerol + Glycerol 3-phosphate -> CMP + proton + Phosphatidylglycerophosphate (ditetradecanoyl, n-C14:0) | cytosol | - | Tepidimicrobiaceae_MAG_12__testmultiplegenomes.RAST.CDS.477 | -
DAGK141: diacylglycerol kinase (n-C14:1) | 1,2-Diacyl-sn-glycerol (ditetradec-7-enoyl, n-C14:1) + ATP -> ADP + proton + 1,2-ditetradec-7-enoyl-sn-glycerol 3-phosphate | cytosol | - | Tepidimicrobiaceae_MAG_12__testmultiplegenomes.RAST.CDS.970 | -
DASYN141: CDP-diacylglycerol synthetase (n-C14:1) | CTP + proton + 1,2-ditetradec-7-enoyl-sn-glycerol 3-phosphate -> CDP-1,2-ditetradec-7-enoylglycerol + Diphosphate | cytosol | 2.7.7.41 | Tepidimicrobiaceae_MAG_12__testmultiplegenomes.RAST.CDS.946 | -
PGSA141: Phosphatidylglycerol synthase (n-C14:1) | CDP-1,2-ditetradec-7-enoylglycerol + Glycerol 3-phosphate -> CMP + proton + Phosphatidylglycerophosphate (ditetradec-7-enoyl, n-C14:1) | cytosol | - | Tepidimicrobiaceae_MAG_12__testmultiplegenomes.RAST.CDS.477 | -
DAGK160: diacylglycerol kinase (n-C16:0) | 1,2-Diacyl-sn-glycerol (dihexadecanoyl, n-C16:0) + ATP -> ADP + proton + 1,2-dihexadecanoyl-sn-glycerol 3-phosphate | cytosol | 2.7.1.107 | Tepidimicrobiaceae_MAG_12__testmultiplegenomes.RAST.CDS.970 | -
DASYN160: CDP-diacylglycerol synthetase (n-C16:0) | CTP + proton + 1,2-dihexadecanoyl-sn-glycerol 3-phosphate -> CDP-1,2-dihexadecanoylglycerol + Diphosphate | cytosol | 2.7.7.41 | Tepidimicrobiaceae_MAG_12__testmultiplegenomes.RAST.CDS.946 | -
PGSA160: Phosphatidylglycerol synthase (n-C16:0) | CDP-1,2-dihexadecanoylglycerol + Glycerol 3-phosphate -> CMP + proton + Phosphatidylglycerophosphate (dihexadecanoyl, n-C16:0) | cytosol | 2.7.8.5 | Tepidimicrobiaceae_MAG_12__testmultiplegenomes.RAST.CDS.477 | -
DAGK161: diacylglycerol kinase (n-C16:1) | 1,2-Diacyl-sn-glycerol (dihexadec-9-enoyl, n-C16:1) + ATP -> ADP + proton + 1,2-dihexadec-9-enoyl-sn-glycerol 3-phosphate | cytosol | - | Tepidimicrobiaceae_MAG_12__testmultiplegenomes.RAST.CDS.970 | -
DASYN161: CDP-diacylglycerol synthetase (n-C16:1) | CTP + proton + 1,2-dihexadec-9-enoyl-sn-glycerol 3-phosphate -> CDP-1,2-dihexadec-9-enoylglycerol + Diphosphate | cytosol | 2.7.7.41 | Tepidimicrobiaceae_MAG_12__testmultiplegenomes.RAST.CDS.946 | -
PGSA161: Phosphatidylglycerol synthase (n-C16:1) | CDP-1,2-dihexadec-9-enoylglycerol + Glycerol 3-phosphate -> CMP + proton + Phosphatidylglycerophosphate (dihexadec-9-enoyl, n-C16:1) | cytosol | 2.7.8.5 | Tepidimicrobiaceae_MAG_12__testmultiplegenomes.RAST.CDS.477 | -
DAGK180: diacylglycerol kinase (n-C18:0) | 1,2-Diacyl-sn-glycerol (dioctadecanoyl, n-C18:0) + ATP -> ADP + proton + 1,2-dioctadecanoyl-sn-glycerol 3-phosphate | cytosol | - | Tepidimicrobiaceae_MAG_12__testmultiplegenomes.RAST.CDS.970 | -
DASYN180: CDP-diacylglycerol synthetase (n-C18:0) | CTP + proton + 1,2-dioctadecanoyl-sn-glycerol 3-phosphate -> CDP-1,2-dioctadecanoylglycerol + Diphosphate | cytosol | 2.7.7.41 | Tepidimicrobiaceae_MAG_12__testmultiplegenomes.RAST.CDS.946 | -
PGSA180: Phosphatidylglycerol synthase (n-C18:0) | CDP-1,2-dioctadecanoylglycerol + Glycerol 3-phosphate -> CMP + proton + Phosphatidylglycerophosphate (dioctadecanoyl, n-C18:0) | cytosol | 2.7.8.5 | Tepidimicrobiaceae_MAG_12__testmultiplegenomes.RAST.CDS.477 | -
PGPP180: phosphatidylglycerol phosphate phosphatase (n-C18:0) | Water + Phosphatidylglycerophosphate (dioctadecanoyl, n-C18:0) -> Phosphatidylglycerol (dioctadecanoyl, n-C18:0) + hydrogenphosphate | cytosol | 3.1.3.27 | - | -
CLPNS180: stearoyl-cardiolipin synthase | 2 Phosphatidylglycerol (dioctadecanoyl, n-C18:0) <-> cardiolipin (tetraoctadecanoyl, n-C18:0) + Glycerol | cytosol | - | - | -
PSSA180: Phosphatidylserine syntase (n-C18:0) | CDP-1,2-dioctadecanoylglycerol + L-serine -> CMP + proton + phosphatidylserine (dioctadecanoyl, n-C18:0) | cytosol | 2.7.8.8 | - | -
PSD180: Phosphatidylserine decarboxylase (n-C18:0) | proton + phosphatidylserine (dioctadecanoyl, n-C18:0) -> Carbon dioxide + phosphatidylethanolamine (dioctadecanoyl, n-C18:0) | cytosol | 4.1.1.65 | - | -
DAGK181: diacylglycerol kinase (n-C18:1) | 1,2-Diacyl-sn-glycerol (dioctadec-11-enoyl, n-C18:1) + ATP -> ADP + proton + 1,2-dioctadec-11-enoyl-sn-glycerol 3-phosphate | cytosol | - | Tepidimicrobiaceae_MAG_12__testmultiplegenomes.RAST.CDS.970 | -
DASYN181: CDP-diacylglycerol synthetase (n-C18:1) | CTP + proton + 1,2-dioctadec-11-enoyl-sn-glycerol 3-phosphate -> CDP-1,2-dioctadec-11-enoylglycerol + Diphosphate | cytosol | 2.7.7.41 | Tepidimicrobiaceae_MAG_12__testmultiplegenomes.RAST.CDS.946 | -
PGSA181: Phosphatidylglycerol synthase (n-C18:1) | CDP-1,2-dioctadec-11-enoylglycerol + Glycerol 3-phosphate -> CMP + proton + Phosphatidylglycerophosphate (dioctadec-11-enoyl, n-C18:1) | cytosol | 2.7.8.5 | Tepidimicrobiaceae_MAG_12__testmultiplegenomes.RAST.CDS.477 | -
G3PAT120: glycerol-3-phosphate acyltransferase (C12:0) | Dodecanoyl-ACP (n-C12:0ACP) + Glycerol 3-phosphate -> 1-acyl-sn-glycerol 3-phosphate(2-) + acyl carrier protein | cytosol | 2.3.1.15 | Tepidimicrobiaceae_MAG_12__testmultiplegenomes.RAST.CDS.1651 | -
G3PAT141: glycerol-3-phosphate acyltransferase (C14:1) | Glycerol 3-phosphate + cis-tetradec-7-enoyl-[acyl-carrier protein] (n-C14:1) -> 1-tetradec-7-enoyl-sn-glycerol 3-phosphate + acyl carrier protein | cytosol | 2.3.1.15 | Tepidimicrobiaceae_MAG_12__testmultiplegenomes.RAST.CDS.1651 | -
G3PAT160: glycerol-3-phosphate acyltransferase (C16:0) | Glycerol 3-phosphate + Palmitoyl-ACP (n-C16:0ACP) -> 1-hexadecanoyl-sn-glycerol 3-phosphate + acyl carrier protein | cytosol | 2.3.1.15 | Tepidimicrobiaceae_MAG_12__testmultiplegenomes.RAST.CDS.1651 | -
G3PD1: Glycerol-3-Phosphate Dehydrogenase (NAD) | Glycerol 3-phosphate + Nicotinamide adenine dinucleotide <-> Dihydroxyacetone phosphate + proton + Nicotinamide adenine dinucleotide - reduced | cytosol | 1.1.1.8, 1.1.1.94 | Tepidimicrobiaceae_MAG_12__testmultiplegenomes.RAST.CDS.866 | -
G3PD2: glycerol-3-phosphate dehydrogenase (NADP) | Glycerol 3-phosphate + Nicotinamide adenine dinucleotide phosphate -> Dihydroxyacetone phosphate + proton + Nicotinamide adenine dinucleotide phosphate - reduced | cytosol | 1.1.1.94 | Tepidimicrobiaceae_MAG_12__testmultiplegenomes.RAST.CDS.866 | -
IAHDGK: anteisoheptadecanoyl-Diacylglycerol kinase | 1,2-Dianteisoheptadecanoyl-sn-glycerol + ATP -> ADP + proton + 1,2-dianteisoheptadecanoyl-sn-glycerol 3-phosphate (14-methyl-hexadecanoyl, anteiso-C17) | cytosol | - | Tepidimicrobiaceae_MAG_12__testmultiplegenomes.RAST.CDS.970 | -
DASYNAI17: anteisoheptadecanoyl-phosphatidate cytidylyltransferase | CTP + proton + 1,2-dianteisoheptadecanoyl-sn-glycerol 3-phosphate (14-methyl-hexadecanoyl, anteiso-C17) -> CDP-1,2-dianteisoheptadecanoylglycerol (14-methyl-hexadecanoyl, anteiso-C17) + Diphosphate | cytosol | - | Tepidimicrobiaceae_MAG_12__testmultiplegenomes.RAST.CDS.946 | -
PGSAAI17: anteisoheptadecanoyl-CDPdiacylglycerolsn-glycerol-3-phosphate 3-phosphatidyltransferase | CDP-1,2-dianteisoheptadecanoylglycerol (14-methyl-hexadecanoyl, anteiso-C17) + Glycerol 3-phosphate -> CMP + proton + Phosphatidylglycerophosphate (14-methyl-hexadecanoyl, anteiso-C17) | cytosol | - | Tepidimicrobiaceae_MAG_12__testmultiplegenomes.RAST.CDS.477 | -
IAPDGK: anteisopentadecanoyl-Diacylglycerol kinase | 1,2-Dianteisopentadecanoyl-sn-glycerol + ATP -> ADP + proton + 1,2-dianteisopentadecanoyl-sn-glycerol 3-phosphate (12-methyl-tetradecanoyl, anteiso-C15) | cytosol | - | Tepidimicrobiaceae_MAG_12__testmultiplegenomes.RAST.CDS.970 | -
DASYNAI15: anteisopentadecanoyl-phosphatidate cytidylyltransferase | CTP + proton + 1,2-dianteisopentadecanoyl-sn-glycerol 3-phosphate (12-methyl-tetradecanoyl, anteiso-C15) -> CDP-1,2-dianteisopentadecanoylglycerol (12-methyl-tetradecanoyl, anteiso-C15) + Diphosphate | cytosol | - | Tepidimicrobiaceae_MAG_12__testmultiplegenomes.RAST.CDS.946 | -
PGSAAI15: anteisopentadecanoyl-CDPdiacylglycerolsn-glycerol-3-phosphate 3-phosphatidyltransferase | CDP-1,2-dianteisopentadecanoylglycerol (12-methyl-tetradecanoyl, anteiso-C15) + Glycerol 3-phosphate -> CMP + proton + Phosphatidylglycerophosphate (12-methyl-tetradecanoyl, anteiso-C15) | cytosol | - | Tepidimicrobiaceae_MAG_12__testmultiplegenomes.RAST.CDS.477 | -
IHDGK: isoheptadecanoyl-Diacylglycerol kinase | 1,2-Diisoheptadecanoyl-sn-glycerol + ATP -> ADP + proton + 1,2-diisoheptadecanoyl-sn-glycerol 3-phosphate (15-methyl-hexadecanoyl, iso-C17) | cytosol | - | Tepidimicrobiaceae_MAG_12__testmultiplegenomes.RAST.CDS.970 | -
DASYNI17: isoheptadecanoyl-phosphatidate cytidylyltransferase | CTP + proton + 1,2-diisoheptadecanoyl-sn-glycerol 3-phosphate (15-methyl-hexadecanoyl, iso-C17) -> CDP-1,2-diisoheptadecanoylglycerol (15-methyl-hexadecanoyl, iso-C17) + Diphosphate | cytosol | - | Tepidimicrobiaceae_MAG_12__testmultiplegenomes.RAST.CDS.946 | -
PGSAI17: isoheptadecanoyl-CDPdiacylglycerolsn-glycerol-3-phosphate 3-phosphatidyltransferase | CDP-1,2-diisoheptadecanoylglycerol (15-methyl-hexadecanoyl, iso-C17) + Glycerol 3-phosphate -> CMP + proton + Phosphatidylglycerophosphate (15-methyl-hexadecanoyl, iso-C17) | cytosol | - | Tepidimicrobiaceae_MAG_12__testmultiplegenomes.RAST.CDS.477 | -
IHXDGK: isohexadecanoyl-Diacylglycerol kinase | 1,2-Diisohexadecanoyl-sn-glycerol + ATP -> ADP + proton + 1,2-diisohexadecanoyl-sn-glycerol 3-phosphate (14-methyl-pentadecanoyl, iso-C16) | cytosol | - | Tepidimicrobiaceae_MAG_12__testmultiplegenomes.RAST.CDS.970 | -
DASYNI16: isohexadecanoyl-phosphatidate cytidylyltransferase | CTP + proton + 1,2-diisohexadecanoyl-sn-glycerol 3-phosphate (14-methyl-pentadecanoyl, iso-C16) -> CDP-1,2-diisohexadecanoylglycerol (14-methyl-pentadecanoyl, iso-C16) + Diphosphate | cytosol | - | Tepidimicrobiaceae_MAG_12__testmultiplegenomes.RAST.CDS.946 | -
PGSAI16: isohexadecanoyl-CDPdiacylglycerolsn-glycerol-3-phosphate 3-phosphatidyltransferase | CDP-1,2-diisohexadecanoylglycerol (14-methyl-pentadecanoyl, iso-C16) + Glycerol 3-phosphate -> CMP + proton + Phosphatidylglycerophosphate (14-methylpentadecanoyl, iso-C16) | cytosol | - | Tepidimicrobiaceae_MAG_12__testmultiplegenomes.RAST.CDS.477 | -
IPDGK: isopentadecanoyl-Diacylglycerol kinase | 1,2-Diisopentadecanoyl-sn-glycerol + ATP -> ADP + proton + 1,2-diisopentadecanoyl-sn-glycerol 3-phosphate (13-methyl-tetradecanoyl, iso-C15) | cytosol | - | Tepidimicrobiaceae_MAG_12__testmultiplegenomes.RAST.CDS.970 | -
DASYNI15: isopentadecanoyl-phosphatidate cytidylyltransferase | CTP + proton + 1,2-diisopentadecanoyl-sn-glycerol 3-phosphate (13-methyl-tetradecanoyl, iso-C15) -> CDP-1,2-diisopentadecanoylglycerol (13-methyl-tetradecanoyl, iso-C15) + Diphosphate | cytosol | - | Tepidimicrobiaceae_MAG_12__testmultiplegenomes.RAST.CDS.946 | -
PGSAI15: isopentadecanoyl-CDPdiacylglycerolsn-glycerol-3-phosphate 3-phosphatidyltransferase | CDP-1,2-diisopentadecanoylglycerol (13-methyl-tetradecanoyl, iso-C15) + Glycerol 3-phosphate -> CMP + proton + Phosphatidylglycerophosphate (13-methyltetradecanoyl, iso-C15) | cytosol | - | Tepidimicrobiaceae_MAG_12__testmultiplegenomes.RAST.CDS.477 | -
ITDGK: isotetradecanoyl-Diacylglycerol kinase | 1,2-Diisotetradecanoyl-sn-glycerol + ATP -> ADP + proton + 1,2-diisotetradecanoyl-sn-glycerol 3-phosphate (12-methyl-tridecanoyl, iso-C14) | cytosol | - | Tepidimicrobiaceae_MAG_12__testmultiplegenomes.RAST.CDS.970 | -
DASYNI14: isotetradecanoyl-phosphatidate cytidylyltransferase | CTP + proton + 1,2-diisotetradecanoyl-sn-glycerol 3-phosphate (12-methyl-tridecanoyl, iso-C14) -> CDP-1,2-diisotetradecanoylglycerol (12-methyl-tridecanoyl, iso-C14) + Diphosphate | cytosol | - | Tepidimicrobiaceae_MAG_12__testmultiplegenomes.RAST.CDS.946 | -
PGSAI14: isotetradecanoyl-CDPdiacylglycerolsn-glycerol-3-phosphate 3-phosphatidyltransferase | CDP-1,2-diisotetradecanoylglycerol (12-methyl-tridecanoyl, iso-C14) + Glycerol 3-phosphate -> CMP + proton + Phosphatidylglycerophosphate (12-methyltridecanoyl, iso-C14) | cytosol | - | Tepidimicrobiaceae_MAG_12__testmultiplegenomes.RAST.CDS.477 | -

Genes: Tepidimicrobiaceae_MAG_12__testmultiplegenomes.RAST.CDS.970, Tepidimicrobiaceae_MAG_12__testmultiplegenomes.RAST.CDS.946, Tepidimicrobiaceae_MAG_12__testmultiplegenomes.RAST.CDS.1651, Tepidimicrobiaceae_MAG_12__testmultiplegenomes.RAST.CDS.866, Tepidimicrobiaceae_MAG_12__testmultiplegenomes.RAST.CDS.477